Organism: Homo sapiens
Category: Metabolic

## Summary
A triglyceride (TG, triacylglycerol, TAG, or triacylglyceride) is an ester derived from glycerol and three fatty acids. Triglycerides are the main constituents of body fat in humans and other animals, as well as vegetable fat. They are also present in the blood to enable the bidirectional transference of adipose fat and blood glucose from the liver, and are a major component of human skin oils. (Wikipedia) De novo biosynthesis of triglycerides is also known as the phosphatidic acid pathway, and it is mainly associated with the liver and adipose tissue. All membrane-localized enzymes are coloured dark green in the image. First, dihydroxyacetone phosphate (or glycerone phosphate) from glycolysis is used by the cytosolic enzyme glycerol-3-phosphate dehydrogenase [NAD(+)] to synthesize sn-glycerol 3-phosphate. Second, the mitochondrial outer membrane enzyme glycerol-3-phosphate acyltransferase esterifies an acyl-group to the sn-1 position of sn-glycerol 3-phosphate to form 1-acyl-sn-glycerol 3-phosphate (lysophosphatidic acid or LPA). The next three steps are localized to the endoplasmic reticulum membrane. The enzyme 1-acyl-sn-glycerol-3-phosphate acyltransferase converts LPA into phosphatidic acid (1,2-diacyl-sn-glycerol 3-phosphate) by esterifying an acyl-group to the sn-2 position of the glycerol backbone. Next, magnesium-dependent phosphatidate phosphatase catalyzes the conversion of phosphatidic acid into diacylglycerol. Last, the enzyme diacylglycerol O-acyltransferase synthesizes triacylglycerol from diacylglycerol and a fatty acyl-CoA.

## Reactions and transport
1. NADH + Dihydroxyacetone phosphate + Hydrogen Ion => NAD + Glycerol 3-phosphate; enzyme: Glycerol-3-phosphate dehydrogenase [NAD(+)], cytoplasmic (GPD1)
2. Isodocosanoyl-CoA + Glycerol 3-phosphate => Coenzyme A + LPA(i-22:0/0:0); enzyme: Glycerol-3-phosphate acyltransferase 1, mitochondrial (GPAM)
3. Isopentadecanoyl-CoA + LPA(i-22:0/0:0) => Coenzyme A + PA(i-22:0/i-15:0); enzyme: 1-acyl-sn-glycerol-3-phosphate acyltransferase alpha (AGPAT1)
4. Water + PA(i-22:0/i-15:0) => Phosphate + DG(i-22:0/i-15:0/0:0); enzyme: Phosphatidate phosphatase LPIN1 (LPIN1)
5. Isopentadecanoyl-CoA + DG(i-22:0/i-15:0/0:0) => Coenzyme A + TG(i-22:0/i-15:0/i-15:0); enzyme: Diacylglycerol O-acyltransferase 1 (DGAT1)

## Linked pathways
Glycolysis via Dihydroxyacetone phosphate

## Proteins
Glycerol-3-phosphate acyltransferase 1, mitochondrial (GPAM, Q9HCL2); Glycerol-3-phosphate dehydrogenase [NAD(+)], cytoplasmic (GPD1, P21695); 1-acyl-sn-glycerol-3-phosphate acyltransferase alpha (AGPAT1, Q99943); Diacylglycerol O-acyltransferase 1 (DGAT1, O75907); Phosphatidate phosphatase LPIN1 (LPIN1, Q14693)

## Metabolites
Coenzyme A; DG(i-22:0/i-15:0/0:0); Dihydroxyacetone phosphate; Glycerol 3-phosphate; Hydrogen Ion; Isodocosanoyl-CoA; Isopentadecanoyl-CoA; LPA(i-22:0/0:0); NAD; NADH; PA(i-22:0/i-15:0); Phosphate; TG(i-22:0/i-15:0/i-15:0); Water

## References
PMID 18238778, PMID 21873652, PMID 16214399, PMID 8944226, PMID 24549054, PMID 7772607, PMID 14702039, PMID 17974005

Pathway: De Novo Triacylglycerol Biosynthesis TG(i-22:0/i-15:0/i-15:0) (SMP0042209, PW043113)